UMP biosynthesis I in an organism or community that the file does not name
Subsystem of Negativibacillus_faecipullorum_corn_gapFilled_adapted (ParkinsonLab/Chicken_microbiome), a genome-scale metabolic model of an organism or community that the file does not name. It holds 3 reactions and 3 genes.

1. orotidine-5'-phosphate carboxy-lyase (UMP-forming) (rxn00710_c0), EC 4.1.1.23
   H+ + Orotidylic acid → UMP + CO2  (cytosol)
   Genes: k141_360_3500_4381

2. (S)-Dihydroorotate amidohydrolase (rxn01465_c0), EC 3.5.2.3
   H2O + S-Dihydroorotate ⇌ H+ + N-Carbamoyl-L-aspartate  (cytosol)
   Genes: k141_360_2183_3457

3. (S)-dihydroorotate:quinone oxidoreductase (rxn08335_c0), EC 1.3.98.1, 1.3.3.1
   S-Dihydroorotate + Ubiquinone-8 → Orotate + Ubiquinol-8  (cytosol)
   Genes: k141_1598_1873_971